Pathway: Fatty acid metabolism - Lactobacillus johnsonii DPC 6026
KEGG pathway ljh01212
Organism: Lactobacillus johnsonii DPC 6026 (Prokaryotes > Bacteria > Bacilli > Lactobacillus)
Projected from a reference pathway through KEGG orthologs, so not all of it need apply to this organism.
Class: Pathway map

Reactions:
Acetoacetyl-[acp] => (3R)-3-Hydroxybutanoyl-[acyl-carrier protein]. (3R)-3-Hydroxybutanoyl-[acyl-carrier protein] + NADP+ <=> Acetoacetyl-[acp] + NADPH + H+ (R04533, EC 1.1.1.100). Catalysed by 3-oxoacyl-[acyl-carrier protein] reductase: LJP_1317c.
3-Oxohexanoyl-[acp] => (3R)-3-Hydroxyhexanoyl-[acyl-carrier protein]. (3R)-3-Hydroxyhexanoyl-[acyl-carrier protein] + NADP+ <=> 3-Oxohexanoyl-[acp] + NADPH + H+ (R04953, EC 1.1.1.100). Catalysed by 3-oxoacyl-[acyl-carrier protein] reductase: LJP_1317c.
3-Oxooctanoyl-[acp] => (3R)-3-Hydroxyoctanoyl-[acyl-carrier protein]. (3R)-3-Hydroxyoctanoyl-[acyl-carrier protein] + NADP+ <=> 3-Oxooctanoyl-[acp] + NADPH + H+ (R04536, EC 1.1.1.100). Catalysed by 3-oxoacyl-[acyl-carrier protein] reductase: LJP_1317c.
3-Oxodecanoyl-[acp] => (3R)-3-Hydroxydecanoyl-[acyl-carrier protein]. (3R)-3-Hydroxydecanoyl-[acyl-carrier protein] + NADP+ <=> 3-Oxodecanoyl-[acp] + NADPH (R04534, EC 1.1.1.100). Catalysed by 3-oxoacyl-[acyl-carrier protein] reductase: LJP_1317c.
3-Oxododecanoyl-[acp] => (3R)-3-Hydroxydodecanoyl-[acyl-carrier protein]. (3R)-3-Hydroxydodecanoyl-[acyl-carrier protein] + NADP+ <=> 3-Oxododecanoyl-[acp] + NADPH + H+ (R04964, EC 1.1.1.100). Catalysed by 3-oxoacyl-[acyl-carrier protein] reductase: LJP_1317c.
3-Oxotetradecanoyl-[acp] => (3R)-3-Hydroxytetradecanoyl-[acyl-carrier protein]. (3R)-3-Hydroxytetradecanoyl-[acyl-carrier protein] + NADP+ <=> 3-Oxotetradecanoyl-[acp] + NADPH + H+ (R04566, EC 1.1.1.100). Catalysed by 3-oxoacyl-[acyl-carrier protein] reductase: LJP_1317c.
3-Oxohexadecanoyl-[acp] => (3R)-3-Hydroxypalmitoyl-[acyl-carrier protein]. (3R)-3-Hydroxypalmitoyl-[acyl-carrier protein] + NADP+ <=> 3-Oxohexadecanoyl-[acp] + NADPH + H+ (R04543, EC 1.1.1.100). Catalysed by 3-oxoacyl-[acyl-carrier protein] reductase: LJP_1317c.
3-Oxohexanoyl-CoA <=> Butanoyl-CoA + Acetyl-CoA. Acetyl-CoA + Butanoyl-CoA <=> CoA + 3-Oxohexanoyl-CoA (R01177, EC 2.3.1.9). Catalysed by acetyl-CoA C-acetyltransferase: LJP_1348c.
Acetoacetyl-CoA <=> Acetyl-CoA. 2 Acetyl-CoA <=> CoA + Acetoacetyl-CoA (R00238, EC 2.3.1.9). Catalysed by acetyl-CoA C-acetyltransferase: LJP_1348c.
3-Oxostearoyl-[acp] => (3R)-3-Hydroxyoctadecanoyl-[acyl-carrier protein]. 3-Oxostearoyl-[acp] + NADPH + H+ <=> (3R)-3-Hydroxyoctadecanoyl-[acyl-carrier protein] + NADP+ (R07763, EC 1.1.1.100). Catalysed by 3-oxoacyl-[acyl-carrier protein] reductase: LJP_1317c.
